Transport, Inner Membrane in an organism or community that the file does not name
Subsystem of L_pla_gurobi (Anna-cell/mimeco), a genome-scale metabolic model of an organism or community that the file does not name. It holds 123 reactions and 64 genes.
The model file names no subsystems; reactions are grouped by the subsystem or pathway that their identifiers have in BiGG, VMH, KEGG or MetaCyc, so a group may be only a fragment of its pathway.

1. 1,2 diacylglycerol transport via flipping (periplasm to cytoplasm, n-C12:0) (12DGR120tipp)
   1,2-Diacyl-sn-glycerol (didodecanoyl, n-C12:0) [periplasm] → 1,2-Diacyl-sn-glycerol (didodecanoyl, n-C12:0) [cytosol]
   MetaNetX MNXR94675

2. 1,2 diacylglycerol transport via flipping (periplasm to cytoplasm, n-C14:0) (12DGR140tipp)
   1,2-Diacyl-sn-glycerol (ditetradecanoyl, n-C14:0) [periplasm] → 1,2-Diacyl-sn-glycerol (ditetradecanoyl, n-C14:0) [cytosol]
   MetaNetX MNXR94676

3. 1,2 diacylglycerol transport via flipping (periplasm to cytoplasm, n-C14:1) (12DGR141tipp)
   1,2-Diacyl-sn-glycerol (ditetradec-7-enoyl, n-C14:1) [periplasm] → 1,2-Diacyl-sn-glycerol (ditetradec-7-enoyl, n-C14:1) [cytosol]
   MetaNetX MNXR94677

4. 1,2 diacylglycerol transport via flipping (periplasm to cytoplasm, n-C16:0) (12DGR160tipp)
   1,2-Diacyl-sn-glycerol (dihexadecanoyl, n-C16:0) [periplasm] → 1,2-Diacyl-sn-glycerol (dihexadecanoyl, n-C16:0) [cytosol]
   MetaNetX MNXR94678

5. 1,2 diacylglycerol transport via flipping (periplasm to cytoplasm, n-C16:1) (12DGR161tipp)
   1,2-Diacyl-sn-glycerol (dihexadec-9-enoyl, n-C16:1) [periplasm] → 1,2-Diacyl-sn-glycerol (dihexadec-9-enoyl, n-C16:1) [cytosol]
   MetaNetX MNXR94679

6. 1,2 diacylglycerol transport via flipping (periplasm to cytoplasm, n-C18:0) (12DGR180tipp)
   1,2-Diacyl-sn-glycerol (dioctadecanoyl, n-C18:0) [periplasm] → 1,2-Diacyl-sn-glycerol (dioctadecanoyl, n-C18:0) [cytosol]
   MetaNetX MNXR94680

7. 1,2 diacylglycerol transport via flipping (periplasm to cytoplasm, n-C18:1) (12DGR181tipp)
   1,2-Diacyl-sn-glycerol (dioctadec-11-enoyl, n-C18:1) [periplasm] → 1,2-Diacyl-sn-glycerol (dioctadec-11-enoyl, n-C18:1) [cytosol]
   MetaNetX MNXR94681

8. 2 5 diketo D gluconate transport via proton symport  reversible  periplasm (25DKGLCNt2rpp)
   2,5-diketo-D-gluconate [periplasm] + H+ [periplasm] → 2,5-diketo-D-gluconate [cytosol] + H+ [cytosol]

9. 2-Acyl-sn-glycero-3-phosphoethanolamine (n-C12:0) transporter via facilitated diffusion (periplasm) (2AGPE120tipp)
   2-Acyl-sn-glycero-3-phosphoethanolamine (n-C12:0) [periplasm] → 2-Acyl-sn-glycero-3-phosphoethanolamine (n-C12:0) [cytosol]
   MetaNetX MNXR94750

10. 2-Acyl-sn-glycero-3-phosphoethanolamine (n-C14:1) transporter via facilitated diffusion (periplasm) (2AGPE141tipp)
   2-Acyl-sn-glycero-3-phosphoethanolamine (n-C14:1) [periplasm] → 2-Acyl-sn-glycero-3-phosphoethanolamine (n-C14:1) [cytosol]
   MetaNetX MNXR94752

11. 2-Acyl-sn-glycero-3-phosphoethanolamine (n-C16:1) transporter via facilitated diffusion (periplasm) (2AGPE161tipp)
   2-Acyl-sn-glycero-3-phosphoethanolamine (n-C16:1) [periplasm] → 2-Acyl-sn-glycero-3-phosphoethanolamine (n-C16:1) [cytosol]
   MetaNetX MNXR94754

12. 2-Acyl-sn-glycero-3-phosphoglycerol (n-C12:0) transporter via facilitated diffusion (periplasm) (2AGPG120tipp)
   2-Acyl-sn-glycero-3-phosphoglycerol (n-C12:0) [periplasm] → 2-Acyl-sn-glycero-3-phosphoglycerol (n-C12:0) [cytosol]
   MetaNetX MNXR94764

13. 2-Acyl-sn-glycero-3-phosphoglycerol (n-C14:0) transporter via facilitated diffusion (periplasm) (2AGPG140tipp)
   2-Acyl-sn-glycero-3-phosphoglycerol (n-C14:0) [periplasm] → 2-Acyl-sn-glycero-3-phosphoglycerol (n-C14:0) [cytosol]
   MetaNetX MNXR94765

14. 2-Acyl-sn-glycero-3-phosphoglycerol (n-C14:1) transporter via facilitated diffusion (periplasm) (2AGPG141tipp)
   2-Acyl-sn-glycero-3-phosphoglycerol (n-C14:1) [periplasm] → 2-Acyl-sn-glycero-3-phosphoglycerol (n-C14:1) [cytosol]
   MetaNetX MNXR94766

15. 2-Acyl-sn-glycero-3-phosphoglycerol (n-C16:0) transporter via facilitated diffusion (periplasm) (2AGPG160tipp)
   2-Acyl-sn-glycero-3-phosphoglycerol (n-C16:0) [periplasm] → 2-Acyl-sn-glycero-3-phosphoglycerol (n-C16:0) [cytosol]
   MetaNetX MNXR94767

16. 2-Acyl-sn-glycero-3-phosphoglycerol (n-C16:1) transporter via facilitated diffusion (periplasm) (2AGPG161tipp)
   2-Acyl-sn-glycero-3-phosphoglycerol (n-C16:1) [periplasm] → 2-Acyl-sn-glycero-3-phosphoglycerol (n-C16:1) [cytosol]
   MetaNetX MNXR94768

17. 2-Acyl-sn-glycero-3-phosphoglycerol (n-C18:0) transporter via facilitated diffusion (periplasm) (2AGPG180tipp)
   2-Acyl-sn-glycero-3-phosphoglycerol (n-C18:0) [periplasm] → 2-Acyl-sn-glycero-3-phosphoglycerol (n-C18:0) [cytosol]
   MetaNetX MNXR94769

18. 2-Acyl-sn-glycero-3-phosphoglycerol (n-C18:1) transporter via facilitated diffusion (periplasm) (2AGPG181tipp)
   2-Acyl-sn-glycero-3-phosphoglycerol (n-C18:1) [periplasm] → 2-Acyl-sn-glycero-3-phosphoglycerol (n-C18:1) [cytosol]
   MetaNetX MNXR94770

19. 4 hydroxyphenylacetate transport in via proton symport periplasm (4HOXPACt2pp_1)
   4 Hydroxyphenylacetic acid C8H8O3 [periplasm] + H+ [periplasm] → 4 Hydroxyphenylacetic acid C8H8O3 [cytosol] + H+ [cytosol]
   MetaNetX MNXR137948

20. Acetaldehyde reversible transport (periplasm) (ACALDtpp)
   Acetaldehyde [periplasm] ⇌ Acetaldehyde [cytosol]
   Genes: none (spontaneous)
   MetaNetX MNXR95212

21. N-Acetyl-D-glucosamine transport via PEP:Pyr PTS  (periplasm) (ACGAptspp)
   N-Acetyl-D-glucosamine [periplasm] + Phosphoenolpyruvate [cytosol] → N-Acetyl-D-glucosamine 6-phosphate [cytosol] + Pyruvate [cytosol]
   Genes: WP_022638587.1
   MetaNetX MNXR95253

22. AEP transport via ABC system periplasm (AEPabcpp)
   2-Aminoethylphosphonate [periplasm] + ATP [cytosol] + H2O [cytosol] → 2-Aminoethylphosphonate [cytosol] + ADP [cytosol] + H+ [cytosol] + Phosphate [cytosol]
   Genes: WP_003640976.1 or (WP_003643164.1 and WP_013355519.1 and WP_022637997.1)
   Rhea 32775, 32776; MetaNetX MNXR95498

23. D-alanyl-D-alanine (DalaDala) transport via ABC system (periplasm) (ALAALAabcpp)
   D-Alanyl-D-alanine [periplasm] + ATP [cytosol] + H2O [cytosol] → ADP [cytosol] + D-Alanyl-D-alanine [cytosol] + H+ [cytosol] + Phosphate [cytosol]
   Genes: WP_022638185.1
   MetaNetX MNXR95677

24. L-alanine transport via ABC system (periplasm) (ALAabcpp)
   L-Alanine [periplasm] + ATP [cytosol] + H2O [cytosol] → ADP [cytosol] + L-Alanine [cytosol] + H+ [cytosol] + Phosphate [cytosol]
   Genes: WP_003642243.1 and WP_003642244.1
   MetaNetX MNXR95703

25. L-alanine transport in via proton symport (periplasm) (ALAt2pp)
   L-Alanine [periplasm] + H+ [periplasm] → L-Alanine [cytosol] + H+ [cytosol]
   Genes: WP_003641725.1 or WP_015380914.1
   Rhea 29443, 29444; MetaNetX MNXR95704

26. L-arabinose transport via proton antiport (periplasm) (ARBt3ipp)
   L-Arabinose [cytosol] + H+ [periplasm] → L-Arabinose [periplasm] + H+ [cytosol]
   Genes: WP_003642330.1
   MetaNetX MNXR95937

27. Arsenate reversible transport via symport (periplasm) (ASO4rt2rpp)
   Arsenate [periplasm] + H+ [periplasm] → Arsenate [cytosol] + H+ [cytosol]
   MetaNetX MNXR96074

28. L-aspartate transport via ABC system (periplasm) (ASPabcpp), EC 3.6.3.21
   L-Aspartate [periplasm] + ATP [cytosol] + H2O [cytosol] → ADP [cytosol] + L-Aspartate [cytosol] + H+ [cytosol] + Phosphate [cytosol]
   Genes: WP_003641493.1 or WP_003642441.1
   Rhea 29039, 29040; MetaNetX MNXR96103

29. Beta-alanine transport in via proton symport (periplasm) (BALAt2pp)
   Beta-Alanine [periplasm] + H+ [periplasm] → Beta-Alanine [cytosol] + H+ [cytosol]
   Genes: WP_003641725.1 or WP_015380914.1
   Rhea 29459, 29460; MetaNetX MNXR96212

30. Benzoate transport in via proton symport (periplasm) (BZt1pp)
   Benzoate [periplasm] + H+ [periplasm] → Benzoate [cytosol] + H+ [cytosol]
   Genes: WP_089178286.1
   MetaNetX MNXR96371

31. Calcium transport via ABC system (periplasm) (CA2abcpp), EC 3.6.3.8
   ATP [cytosol] + Calcium [periplasm] + H2O [cytosol] → ADP [cytosol] + Calcium [cytosol] + H+ [cytosol] + Phosphate [cytosol]
   Genes: WP_003643866.1 or WP_003646318.1 or WP_022637982.1
   Rhea 18105, 18106; MetaNetX MNXR96434

32. Cadmium (Cd+2) transport out via proton antiport (periplasm) (CD2t4pp)
   Cadmium [cytosol] + H+ [periplasm] + Potassium [periplasm] → Cadmium [periplasm] + H+ [cytosol] + Potassium [cytosol]
   Genes: WP_003642499.1 or WP_003642507.1
   MetaNetX MNXR96498

33. Cellobiose transport via PEPPyr PTS (CELBpts)
   Cellobiose [extracellular space] + Phosphoenolpyruvate [cytosol] → 6-Phospho-beta-D-glucosyl-(1,4)-D-glucose [cytosol] + Pyruvate [cytosol]
   Genes: WP_003641131.1 or WP_003643122.1 or (WP_003638282.1 and WP_003646541.1) or (WP_003641998.1 and WP_003646541.1) or (WP_003646541.1 and WP_022638096.1) or (WP_003639489.1 and WP_003643121.1 and WP_003646541.1 and WP_022638096.1) or (WP_003638282.1 and WP_003639489.1 and WP_003642267.1 and WP_003642268.1 and WP_003646541.1)
   MetaNetX MNXR96586

34. Choline transport via proton antiport (periplasm) (CHLt3pp)
   Choline [cytosol] + H+ [periplasm] → Choline [periplasm] + H+ [cytosol]
   Genes: WP_003643479.1

35. Chloramphenicol transport via diffusion  periplasm to cytosol (CMt2ppi)
   Chloramphenicol [periplasm] → Chloramphenicol [cytosol]

36. CO2 transporter via diffusion (periplasm) (CO2tpp)
   CO2 [periplasm] ⇌ CO2 [cytosol]
   Genes: none (spontaneous)
   MetaNetX MNXR96810

37. Cobalt transport out via proton antiporter (periplasm) (COBALTt4pp)
   Co2+ [cytosol] + H+ [periplasm] + Potassium [periplasm] → Co2+ [periplasm] + H+ [cytosol] + Potassium [cytosol]
   Genes: WP_003642499.1 or WP_003642507.1
   MetaNetX MNXR96822

38. Copper transport via ABC system (periplasm) (CUabcpp), EC 3.6.3.4
   ATP [cytosol] + Copper [periplasm] + H2O [cytosol] → ADP [cytosol] + Copper [cytosol] + H+ [cytosol] + Phosphate [cytosol]
   Genes: WP_062689377.1
   Rhea 10376, 10377; MetaNetX MNXR96952

39. Cyanate transport via proton symport  periplasm (CYANt2pp)
   Hydrogen cyanide [periplasm] + H+ [periplasm] → Hydrogen cyanide [cytosol] + H+ [cytosol]
   Genes: WP_003641738.1

40. L-cysteine uptake via ABC system (periplasm) (CYSabcpp), EC 3.6.3.21
   ATP [cytosol] + L-Cysteine [periplasm] + H2O [cytosol] → ADP [cytosol] + L-Cysteine [cytosol] + H+ [cytosol] + Phosphate [cytosol]
   Genes: WP_003642441.1 or (WP_003641494.1 and WP_022638575.1)
   Rhea 29783, 29784; MetaNetX MNXR97025

41. D-alanine transport via ABC peptide transporter (DALAabcpp)
   D-Alanine [periplasm] + ATP [cytosol] + H2O [cytosol] → ADP [cytosol] + D-Alanine [cytosol] + H+ [cytosol] + Phosphate [cytosol]
   Genes: WP_003642243.1 and WP_003642244.1

42. D-alanine transport in via proton symport (periplasm) (DALAt2pp)
   D-Alanine [periplasm] + H+ [periplasm] → D-Alanine [cytosol] + H+ [cytosol]
   Genes: WP_003641725.1 or WP_015380914.1
   Rhea 28903, 28904; MetaNetX MNXR97135

43. D-serine transport in via proton symport (periplasm) (DSERt2pp)
   H+ [periplasm] + D-Serine [periplasm] → H+ [cytosol] + D-Serine [cytosol]
   Genes: WP_003641725.1 or WP_015380914.1
   MetaNetX MNXR97798

44. Ethanol reversible transport via diffusion (periplasm) (ETOHtrpp)
   Ethanol [periplasm] ⇌ Ethanol [cytosol]
   Genes: none (spontaneous)
   Rhea 35267, 35268; MetaNetX MNXR97980

45. Formaldehyde transport via diffusion (periplasm) (FALDtpp)
   Formaldehyde [periplasm] ⇌ Formaldehyde [cytosol]
   Genes: none (spontaneous)
   MetaNetX MNXR99238

46. Iron (II) transport via ABC system (GTP) (periplasm) (FE2Gabcpp)
   Fe2+ [periplasm] + GTP [cytosol] + H2O [cytosol] → Fe2+ [cytosol] + GDP [cytosol] + H+ [cytosol] + Phosphate [cytosol]
   Genes: WP_003642429.1 or WP_003644566.1
   MetaNetX MNXR99502

47. Iron (III) transport via ABC system (GTP) (periplasm) (FE3Gabcpp)
   Iron (Fe3+) [periplasm] + GTP [cytosol] + H2O [cytosol] → Iron (Fe3+) [cytosol] + GDP [cytosol] + H+ [cytosol] + Phosphate [cytosol]
   Genes: WP_003644566.1
   MetaNetX MNXR99513

48. Fructose transport via PEP:Pyr PTS (f6p generating) (periplasm) (FRUpts2pp)
   D-Fructose [periplasm] + Phosphoenolpyruvate [cytosol] → D-Fructose 6-phosphate [cytosol] + Pyruvate [cytosol]
   Genes: WP_003640914.1
   MetaNetX MNXR99662

49. Sn-glycerol-3-phosphocholine transport via ABC system (periplasm) (G3PCabcpp)
   ATP [cytosol] + Sn-Glycero-3-phosphocholine [periplasm] + H2O [cytosol] → ADP [cytosol] + Sn-Glycero-3-phosphocholine [cytosol] + H+ [cytosol] + Phosphate [cytosol]
   Genes: WP_021356523.1
   MetaNetX MNXR99873

50. Sn-glycerol-3-phosphoethanolamine transport via ABC system (periplasm) (G3PEabcpp)
   ATP [cytosol] + Sn-Glycero-3-phosphoethanolamine [periplasm] + H2O [cytosol] → ADP [cytosol] + Sn-Glycero-3-phosphoethanolamine [cytosol] + H+ [cytosol] + Phosphate [cytosol]
   Genes: WP_021356523.1
   MetaNetX MNXR99883

51. Sn-glycerol-3-phosphoglycerol transport via ABC system (periplasm) (G3PGabcpp)
   ATP [cytosol] + Glycerophosphoglycerol [periplasm] + H2O [cytosol] → ADP [cytosol] + Glycerophosphoglycerol [cytosol] + H+ [cytosol] + Phosphate [cytosol]
   Genes: WP_021356523.1
   MetaNetX MNXR99885

52. Sn-glycerol-3-phosphoethanolamine transport via ABC system (periplasm) (G3PIabcpp)
   ATP [cytosol] + Sn-Glycero-3-phospho-1-inositol [periplasm] + H2O [cytosol] → ADP [cytosol] + Sn-Glycero-3-phospho-1-inositol [cytosol] + H+ [cytosol] + Phosphate [cytosol]
   Genes: WP_021356523.1
   MetaNetX MNXR99887

53. Sn-glycerol-3-phosphoserine transport via ABC system (periplasm) (G3PSabcpp)
   ATP [cytosol] + Glycerophosphoserine [periplasm] + H2O [cytosol] → ADP [cytosol] + Glycerophosphoserine [cytosol] + H+ [cytosol] + Phosphate [cytosol]
   Genes: WP_021356523.1
   MetaNetX MNXR99892

54. D-galactose transport in via proton symport (periplasm) (GALt2pp)
   D-Galactose [periplasm] + H+ [periplasm] → D-Galactose [cytosol] + H+ [cytosol]
   Genes: WP_003643487.1
   Rhea 29019, 29020; MetaNetX MNXR100026

55. D-glucose transport via PEP:Pyr PTS (periplasm) (GLCptspp)
   D-Glucose [periplasm] + Phosphoenolpyruvate [cytosol] → D-Glucose 6-phosphate [cytosol] + Pyruvate [cytosol]
   Genes: WP_003640914.1
   MetaNetX MNXR100237

56. D-glucose transport in via proton symport (periplasm) (GLCt2pp)
   D-Glucose [periplasm] + H+ [periplasm] → D-Glucose [cytosol] + H+ [cytosol]
   Genes: WP_003643487.1
   MetaNetX MNXR100238

57. L-glutamine transport via ABC system (periplasm) (GLNabcpp), EC 3.6.3.21
   ATP [cytosol] + L-Glutamine [periplasm] + H2O [cytosol] → ADP [cytosol] + L-Glutamine [cytosol] + H+ [cytosol] + Phosphate [cytosol]
   Genes: WP_003641493.1 or WP_003642726.1
   Rhea 29895, 29896; MetaNetX MNXR100258

58. 4-aminobutyrate/glutamate antiport (periplasm) (GLUABUTt7pp)
   4-Aminobutanoate [cytosol] + L-Glutamate [periplasm] ⇌ 4-Aminobutanoate [periplasm] + L-Glutamate [cytosol]
   Genes: WP_013355857.1
   Rhea 28919, 28920; MetaNetX MNXR100276

59. L-glutamate transport via ABC system (periplasm) (GLUabcpp), EC 3.6.3.21
   ATP [cytosol] + L-Glutamate [periplasm] + H2O [cytosol] → ADP [cytosol] + L-Glutamate [cytosol] + H+ [cytosol] + Phosphate [cytosol]
   Genes: WP_003641493.1 or WP_003642441.1
   Rhea 29035, 29036; MetaNetX MNXR100299

60. Glycine betaine transport via proton antiport (periplasm) (GLYBt3pp)
   Glycine betaine [cytosol] + H+ [periplasm] → Glycine betaine [periplasm] + H+ [cytosol]
   Genes: WP_003643479.1

61. Sn-Glycerol 3-phosphate transport via ABC system (periplasm) (GLYC3Pabcpp), EC 3.6.3.20
   ATP [cytosol] + Glycerol 3-phosphate [periplasm] + H2O [cytosol] → ADP [cytosol] + Glycerol 3-phosphate [cytosol] + H+ [cytosol] + Phosphate [cytosol]
   Genes: WP_021356523.1
   Rhea 21668, 21669; MetaNetX MNXR100320

62. Glycerol transport via channel (periplasm) (GLYCtpp)
   Glycerol [cytosol] ⇌ Glycerol [periplasm]
   Genes: none (spontaneous)
   Rhea 29675, 29676; MetaNetX MNXR100343

63. Glycine transport in via proton symport (periplasm) (GLYt2pp)
   Glycine [periplasm] + H+ [periplasm] → Glycine [cytosol] + H+ [cytosol]
   Genes: WP_003641725.1 or WP_015380914.1
   Rhea 28899, 28900; MetaNetX MNXR100368

64. Glutathione export via ABC system (cytoplasm to periplasm) (GTHRDabc2pp)
   ATP [cytosol] + Reduced glutathione [cytosol] + H2O [cytosol] → ADP [cytosol] + Reduced glutathione [periplasm] + H+ [cytosol] + Phosphate [cytosol]
   Genes: WP_089178280.1
   Rhea 29787, 29788; MetaNetX MNXR100447

65. H2O transport via diffusion (periplasm) (H2Otpp)
   H2O [periplasm] ⇌ H2O [cytosol]
   Genes: WP_003643044.1 (can also be spontaneous)
   Rhea 29667, 29668; MetaNetX MNXR98641

66. L-histidine transport via ABC system (periplasm) (HISabcpp), EC 3.6.3.21
   ATP [cytosol] + H2O [cytosol] + L-Histidine [periplasm] → ADP [cytosol] + H+ [cytosol] + L-Histidine [cytosol] + Phosphate [cytosol]
   Genes: WP_003644778.1
   Rhea 29891, 29892; MetaNetX MNXR100644

67. L-isoleucine transport via ABC system (periplasm) (ILEabcpp)
   ATP [cytosol] + H2O [cytosol] + L-Isoleucine [periplasm] → ADP [cytosol] + H+ [cytosol] + L-Isoleucine [cytosol] + Phosphate [cytosol]
   Genes: (WP_003642243.1 and WP_003642244.1) or (WP_003642243.1 and WP_003642244.1 and WP_003642245.1)
   Rhea 29819, 29820; MetaNetX MNXR100821

68. Lactose transport via proton aniport (periplasm) (LCTSt3ipp)
   H+ [periplasm] + Lactose [cytosol] → H+ [cytosol] + Lactose [periplasm]
   Genes: WP_003642330.1
   Rhea 28863, 28864; MetaNetX MNXR101026

69. L-leucine transport via ABC system (periplasm) (LEUabcpp)
   ATP [cytosol] + H2O [cytosol] + L-Leucine [periplasm] → ADP [cytosol] + H+ [cytosol] + L-Leucine [cytosol] + Phosphate [cytosol]
   Genes: (WP_003642243.1 and WP_003642244.1) or (WP_003642243.1 and WP_003642244.1 and WP_003642245.1)
   Rhea 29807, 29808; MetaNetX MNXR101054

70. D-mannose transport via PEP:Pyr PTS (periplasm) (MANptspp)
   D-Mannose [periplasm] + Phosphoenolpyruvate [cytosol] → D-Mannose 6-phosphate [cytosol] + Pyruvate [cytosol]
   Genes: WP_003640914.1
   MetaNetX MNXR101401

71. Methanol reversible transport via diffusion (periplasm) (MEOHtrpp)
   Methanol [periplasm] ⇌ Methanol [cytosol]
   Genes: none (spontaneous)
   Rhea 34871, 34872; MetaNetX MNXR101464

72. L-methionine transport via ABC system (periplasm) (METabcpp)
   ATP [cytosol] + H2O [cytosol] + L-Methionine [periplasm] → ADP [cytosol] + H+ [cytosol] + L-Methionine [cytosol] + Phosphate [cytosol]
   Genes: WP_003643164.1 or WP_013355517.1
   Rhea 29779, 29780; MetaNetX MNXR101489

73. S-methylmethionine permease (periplasm) (MMETt2pp)
   H+ [periplasm] + S-Methyl-L-methionine [periplasm] → H+ [cytosol] + S-Methyl-L-methionine [cytosol]
   Genes: WP_013355429.1
   MetaNetX MNXR101658

74. Nickel transport out via antiport (periplasm) (NI2t4pp)
   H+ [periplasm] + Potassium [periplasm] + Nickel [cytosol] → H+ [cytosol] + Potassium [cytosol] + Nickel [periplasm]
   Genes: WP_003642499.1 or WP_003642507.1
   MetaNetX MNXR101957

75. Nitrate transport via ABC system (periplasm) (NO3abcpp), EC 3.6.3.26
   ATP [cytosol] + H2O [cytosol] + Nitrate [periplasm] → ADP [cytosol] + H+ [cytosol] + Nitrate [cytosol] + Phosphate [cytosol]
   Genes: WP_003642064.1 or WP_003645638.1 or (WP_003642064.1 and WP_003645638.1) or (WP_003642066.1 and WP_013355197.1)
   Rhea 13181, 13182; MetaNetX MNXR101991

76. Ornithine transport via ABC system (periplasm) (ORNabcpp), EC 3.6.3.21
   ATP [cytosol] + H2O [cytosol] + Ornithine [periplasm] → ADP [cytosol] + H+ [cytosol] + Ornithine [cytosol] + Phosphate [cytosol]
   Genes: WP_003641493.1 or WP_003644778.1
   Rhea 29883, 29884; MetaNetX MNXR102222

77. Phosphatidate transport via ABC system (n-C12:0, periplasm) (PA120abcpp)
   ATP [cytosol] + H2O [cytosol] + 1,2-didodecanoyl-sn-glycerol 3-phosphate [cytosol] → ADP [cytosol] + H+ [cytosol] + 1,2-didodecanoyl-sn-glycerol 3-phosphate [periplasm] + Phosphate [cytosol]
   Genes: WP_003641422.1 or WP_022638378.1
   MetaNetX MNXR102304

78. Phosphatidate transport via ABC system (n-C14:0, periplasm) (PA140abcpp)
   ATP [cytosol] + H2O [cytosol] + 1,2-ditetradecanoyl-sn-glycerol 3-phosphate [cytosol] → ADP [cytosol] + H+ [cytosol] + 1,2-ditetradecanoyl-sn-glycerol 3-phosphate [periplasm] + Phosphate [cytosol]
   Genes: WP_003641422.1 or WP_022638378.1
   MetaNetX MNXR102305

79. Phosphatidate transport via ABC system (n-C14:1, periplasm) (PA141abcpp)
   ATP [cytosol] + H2O [cytosol] + 1,2-ditetradec-7-enoyl-sn-glycerol 3-phosphate [cytosol] → ADP [cytosol] + H+ [cytosol] + 1,2-ditetradec-7-enoyl-sn-glycerol 3-phosphate [periplasm] + Phosphate [cytosol]
   Genes: WP_003641422.1 or WP_022638378.1
   MetaNetX MNXR102306

80. Phosphatidate transport via ABC system (n-C16:0, periplasm) (PA160abcpp)
   ATP [cytosol] + H2O [cytosol] + 1,2-dihexadecanoyl-sn-glycerol 3-phosphate [cytosol] → ADP [cytosol] + H+ [cytosol] + 1,2-dihexadecanoyl-sn-glycerol 3-phosphate [periplasm] + Phosphate [cytosol]
   Genes: WP_003641422.1 or WP_022638378.1
   MetaNetX MNXR102307

81. Phosphatidate transport via ABC system (n-C16:1, periplasm) (PA161abcpp)
   ATP [cytosol] + H2O [cytosol] + 1,2-dihexadec-9-enoyl-sn-glycerol 3-phosphate [cytosol] → ADP [cytosol] + H+ [cytosol] + 1,2-dihexadec-9-enoyl-sn-glycerol 3-phosphate [periplasm] + Phosphate [cytosol]
   Genes: WP_003641422.1 or WP_022638378.1
   MetaNetX MNXR102308

82. Phosphatidate transport via ABC system (n-C18:0, periplasm) (PA180abcpp)
   ATP [cytosol] + H2O [cytosol] + 1,2-dioctadecanoyl-sn-glycerol 3-phosphate [cytosol] → ADP [cytosol] + H+ [cytosol] + 1,2-dioctadecanoyl-sn-glycerol 3-phosphate [periplasm] + Phosphate [cytosol]
   Genes: WP_003641422.1 or WP_022638378.1
   MetaNetX MNXR102309

83. Phosphatidate transport via ABC system (n-C18:1, periplasm) (PA181abcpp)
   ATP [cytosol] + H2O [cytosol] + 1,2-dioctadec-11-enoyl-sn-glycerol 3-phosphate [cytosol] → ADP [cytosol] + H+ [cytosol] + 1,2-dioctadec-11-enoyl-sn-glycerol 3-phosphate [periplasm] + Phosphate [cytosol]
   Genes: WP_003641422.1 or WP_022638378.1
   MetaNetX MNXR102310

84. Phosphatidylethanolamine transport via ABC system (n-C12:0, periplasm) (PE120abcpp)
   ATP [cytosol] + H2O [cytosol] + Phosphatidylethanolamine (didodecanoyl, n-C12:0) [cytosol] → ADP [cytosol] + H+ [cytosol] + Phosphatidylethanolamine (didodecanoyl, n-C12:0) [periplasm] + Phosphate [cytosol]
   Genes: WP_003641422.1 or WP_022638378.1
   MetaNetX MNXR102441

85. Phosphatidylethanolamine transport via ABC system (n-C14:1, periplasm) (PE141abcpp)
   ATP [cytosol] + H2O [cytosol] + Phosphatidylethanolamine (ditetradec-7-enoyl, n-C14:1) [cytosol] → ADP [cytosol] + H+ [cytosol] + Phosphatidylethanolamine (ditetradec-7-enoyl, n-C14:1) [periplasm] + Phosphate [cytosol]
   Genes: WP_003641422.1 or WP_022638378.1
   MetaNetX MNXR102443

86. Phosphatidylethanolamine transport via ABC system (n-C16:1, periplasm) (PE161abcpp)
   ATP [cytosol] + H2O [cytosol] + Phosphatidylethanolamine (dihexadec-9enoyl, n-C16:1) [cytosol] → ADP [cytosol] + H+ [cytosol] + Phosphatidylethanolamine (dihexadec-9enoyl, n-C16:1) [periplasm] + Phosphate [cytosol]
   Genes: WP_003641422.1 or WP_022638378.1
   MetaNetX MNXR102445

87. Phosphatidylglycerol transport via ABC system (n-C12:0, periplasm) (PG120abcpp)
   ATP [cytosol] + H2O [cytosol] + Phosphatidylglycerol (didodecanoyl, n-C12:0) [cytosol] → ADP [cytosol] + H+ [cytosol] + Phosphatidylglycerol (didodecanoyl, n-C12:0) [periplasm] + Phosphate [cytosol]
   Genes: WP_003641422.1 or WP_022638378.1
   MetaNetX MNXR102516

88. Phosphatidylglycerol transport via ABC system (n-C14:0, periplasm) (PG140abcpp)
   ATP [cytosol] + H2O [cytosol] + Phosphatidylglycerol (ditetradecanoyl, n-C14:0) [cytosol] → ADP [cytosol] + H+ [cytosol] + Phosphatidylglycerol (ditetradecanoyl, n-C14:0) [periplasm] + Phosphate [cytosol]
   Genes: WP_003641422.1 or WP_022638378.1
   MetaNetX MNXR102517

89. Phosphatidylglycerol transport via ABC system (n-C14:1, periplasm) (PG141abcpp)
   ATP [cytosol] + H2O [cytosol] + Phosphatidylglycerol (ditetradec-7-enoyl, n-C14:1) [cytosol] → ADP [cytosol] + H+ [cytosol] + Phosphatidylglycerol (ditetradec-7-enoyl, n-C14:1) [periplasm] + Phosphate [cytosol]
   Genes: WP_003641422.1 or WP_022638378.1
   MetaNetX MNXR102518

90. Phosphatidylglycerol transport via ABC system (n-C16:0, periplasm) (PG160abcpp)
   ATP [cytosol] + H2O [cytosol] + Phosphatidylglycerol (dihexadecanoyl, n-C16:0) [cytosol] → ADP [cytosol] + H+ [cytosol] + Phosphatidylglycerol (dihexadecanoyl, n-C16:0) [periplasm] + Phosphate [cytosol]
   Genes: WP_003641422.1 or WP_022638378.1
   MetaNetX MNXR102519

91. Phosphatidylglycerol transport via ABC system (n-C16:1, periplasm) (PG161abcpp)
   ATP [cytosol] + H2O [cytosol] + Phosphatidylglycerol (dihexadec-9-enoyl, n-C16:1) [cytosol] → ADP [cytosol] + H+ [cytosol] + Phosphatidylglycerol (dihexadec-9-enoyl, n-C16:1) [periplasm] + Phosphate [cytosol]
   Genes: WP_003641422.1 or WP_022638378.1
   MetaNetX MNXR102520

92. Phosphatidylglycerol transport via ABC system (n-C18:0, periplasm) (PG180abcpp)
   ATP [cytosol] + H2O [cytosol] + Phosphatidylglycerol (dioctadecanoyl, n-C18:0) [cytosol] → ADP [cytosol] + H+ [cytosol] + Phosphatidylglycerol (dioctadecanoyl, n-C18:0) [periplasm] + Phosphate [cytosol]
   Genes: WP_003641422.1 or WP_022638378.1
   MetaNetX MNXR102521

93. Phosphatidylglycerol transport via ABC system (n-C18:1, periplasm) (PG181abcpp)
   ATP [cytosol] + H2O [cytosol] + Phosphatidylglycerol (dioctadec-11-enoyl, n-C18:1) [cytosol] → ADP [cytosol] + H+ [cytosol] + Phosphatidylglycerol (dioctadec-11-enoyl, n-C18:1) [periplasm] + Phosphate [cytosol]
   Genes: WP_003641422.1 or WP_022638378.1
   MetaNetX MNXR102524

94. Phosphatidylglycerophosphate transport via ABC system (n-C12:0, periplasm) (PGP120abcpp)
   ATP [cytosol] + H2O [cytosol] + Phosphatidylglycerophosphate (didodecanoyl, n-C12:0) [cytosol] → ADP [cytosol] + H+ [cytosol] + Phosphatidylglycerophosphate (didodecanoyl, n-C12:0) [periplasm] + Phosphate [cytosol]
   Genes: WP_003641422.1 or WP_022638378.1
   MetaNetX MNXR102550

95. Phosphatidylglycerophosphate transport via ABC system (n-C14:0, periplasm) (PGP140abcpp)
   ATP [cytosol] + H2O [cytosol] + Phosphatidylglycerophosphate (ditetradecanoyl, n-C14:0) [cytosol] → ADP [cytosol] + H+ [cytosol] + Phosphatidylglycerophosphate (ditetradecanoyl, n-C14:0) [periplasm] + Phosphate [cytosol]
   Genes: WP_003641422.1 or WP_022638378.1
   MetaNetX MNXR102551

96. Phosphatidylglycerophosphate transport via ABC system (n-C14:1, periplasm) (PGP141abcpp)
   ATP [cytosol] + H2O [cytosol] + Phosphatidylglycerophosphate (ditetradec-7-enoyl, n-C14:1) [cytosol] → ADP [cytosol] + H+ [cytosol] + Phosphatidylglycerophosphate (ditetradec-7-enoyl, n-C14:1) [periplasm] + Phosphate [cytosol]
   Genes: WP_003641422.1 or WP_022638378.1
   MetaNetX MNXR102552

97. Phosphatidylglycerophosphate transport via ABC system (n-C16:0, periplasm) (PGP160abcpp)
   ATP [cytosol] + H2O [cytosol] + Phosphatidylglycerophosphate (dihexadecanoyl, n-C16:0) [cytosol] → ADP [cytosol] + H+ [cytosol] + Phosphatidylglycerophosphate (dihexadecanoyl, n-C16:0) [periplasm] + Phosphate [cytosol]
   Genes: WP_003641422.1 or WP_022638378.1
   MetaNetX MNXR102553

98. Phosphatidylglycerophosphate transport via ABC system (n-C16:1, periplasm) (PGP161abcpp)
   ATP [cytosol] + H2O [cytosol] + Phosphatidylglycerophosphate (dihexadec-9-enoyl, n-C16:1) [cytosol] → ADP [cytosol] + H+ [cytosol] + Phosphatidylglycerophosphate (dihexadec-9-enoyl, n-C16:1) [periplasm] + Phosphate [cytosol]
   Genes: WP_003641422.1 or WP_022638378.1
   MetaNetX MNXR102554

99. Phosphatidylglycerophosphate transport via ABC system (n-C18:0, periplasm) (PGP180abcpp)
   ATP [cytosol] + H2O [cytosol] + Phosphatidylglycerophosphate (dioctadecanoyl, n-C18:0) [cytosol] → ADP [cytosol] + H+ [cytosol] + Phosphatidylglycerophosphate (dioctadecanoyl, n-C18:0) [periplasm] + Phosphate [cytosol]
   Genes: WP_003641422.1 or WP_022638378.1
   MetaNetX MNXR102555

100. Phosphatidylglycerophosphate transport via ABC system (n-C18:1, periplasm) (PGP181abcpp)
   ATP [cytosol] + H2O [cytosol] + Phosphatidylglycerophosphate (dioctadec-11-enoyl, n-C18:1) [cytosol] → ADP [cytosol] + H+ [cytosol] + Phosphatidylglycerophosphate (dioctadec-11-enoyl, n-C18:1) [periplasm] + Phosphate [cytosol]
   Genes: WP_003641422.1 or WP_022638378.1
   MetaNetX MNXR102558

101. Putrescine transport via ABC system (periplasm) (PTRCabcpp), EC 3.6.3.31
   ATP [cytosol] + H2O [cytosol] + Putrescine [periplasm] → ADP [cytosol] + H+ [cytosol] + Phosphate [cytosol] + Putrescine [cytosol]
   Genes: WP_003640665.1 or WP_003643164.1 or WP_013355521.1
   Rhea 29995, 29996; MetaNetX MNXR103338

102. D-ribose transport via ABC system (periplasm) (RIBabcpp), EC 3.6.3.17
   ATP [cytosol] + H2O [cytosol] + D-Ribose [periplasm] → ADP [cytosol] + H+ [cytosol] + Phosphate [cytosol] + D-Ribose [cytosol]
   Genes: WP_003641465.1 or WP_003643602.1 or WP_013355901.1 or (WP_003641465.1 and WP_003642739.1)
   Rhea 29903, 29904; MetaNetX MNXR104034

103. L-serine reversible transport via proton symport (periplasm) (SERt2rpp)
   H+ [periplasm] + L-Serine [periplasm] → H+ [cytosol] + L-Serine [cytosol]
   Genes: WP_003643836.1
   Rhea 28887, 28888; MetaNetX MNXR104352

104. Sulfite transport via ABC system (periplasm) (SO3abcpp)
   ATP [cytosol] + H2O [cytosol] + Sulfite [periplasm] → ADP [cytosol] + H+ [cytosol] + Phosphate [cytosol] + Sulfite [cytosol]
   Genes: WP_013355521.1
   MetaNetX MNXR104458

105. Thiocyanate transport via diffusion  periplasm to periplasm (TCYNTtpp)
   Thiocyanate [periplasm] ⇌ Thiocyanate [cytosol]
   Genes: none (spontaneous)

106. L-threonine transport via ABC system (periplasm) (THRabcpp)
   ATP [cytosol] + H2O [cytosol] + L-Threonine [periplasm] → ADP [cytosol] + H+ [cytosol] + Phosphate [cytosol] + L-Threonine [cytosol]
   Genes: WP_003642243.1 and WP_003642244.1
   MetaNetX MNXR104849

107. Tetracycline transport (TTRCYCt2pp)
   H+ [periplasm] + Tetracycline [periplasm] → H+ [cytosol] + Tetracycline [cytosol]

108. L-valine transport via ABC system (periplasm) (VALabcpp)
   ATP [cytosol] + H2O [cytosol] + L-Valine [periplasm] → ADP [cytosol] + H+ [cytosol] + Phosphate [cytosol] + L-Valine [cytosol]
   Genes: (WP_003642243.1 and WP_003642244.1) or (WP_003642243.1 and WP_003642244.1 and WP_003642245.1)
   Rhea 29803, 29804; MetaNetX MNXR105187

109. D-xylose transport in via proton symport (periplasm) (XYLt2pp)
   H+ [periplasm] + D-Xylose [periplasm] → H+ [cytosol] + D-Xylose [cytosol]
   Genes: WP_003643745.1
   Rhea 28959, 28960; MetaNetX MNXR105271

110. Zinc transport out via antiport (periplasm) (ZN2t4pp)
   H+ [periplasm] + Potassium [periplasm] + Zinc [cytosol] → H+ [cytosol] + Potassium [cytosol] + Zinc [periplasm]
   Genes: WP_003642499.1 or WP_003642507.1
   MetaNetX MNXR105279

111. L-arginine transport via ABC system (periplasm) (ARGabcpp), EC 3.6.3.21
   L-Arginine [periplasm] + ATP [cytosol] + H2O [cytosol] → ADP [cytosol] + L-Arginine [cytosol] + H+ [cytosol] + Phosphate [cytosol]
   Genes: WP_003641494.1 or WP_003642726.1 or WP_003644778.1 or WP_022637988.1 or (WP_003641494.1 and WP_022637988.1)
   Rhea 29879, 29880; MetaNetX MNXR95952

112. L-arginine transport out via proton antiport (cytoplasm to periplasm) (ARGt3pp)
   L-Arginine [cytosol] + H+ [periplasm] → L-Arginine [periplasm] + H+ [cytosol]
   Genes: WP_022638026.1
   MetaNetX MNXR95954

113. Chromate transport via ABC system (periplasm) (CRO4abcpp)
   ATP [cytosol] + Chromate [periplasm] + H2O [cytosol] → ADP [cytosol] + Chromate [cytosol] + H+ [cytosol] + Phosphate [cytosol]
   Genes: WP_013355521.1
   MetaNetX MNXR96912

114. Chromate transport out via proton antiport (cytoplasm to periplasm) (CRO4t3pp)
   Chromate [cytosol] + H+ [periplasm] → Chromate [periplasm] + H+ [cytosol]
   MetaNetX MNXR96913

115. D-arabinose transport via ABC system (periplasm) (DARBabcpp)
   D Arabinose [periplasm] + ATP [cytosol] + H2O [cytosol] → ADP [cytosol] + D Arabinose [cytosol] + H+ [cytosol] + Phosphate [cytosol]
   MetaNetX MNXR95934

116. D-arabinose transport via proton antiport (periplasm) (DARBt3ipp)
   D Arabinose [cytosol] + H+ [periplasm] → D Arabinose [periplasm] + H+ [cytosol]
   Genes: WP_003642330.1
   MetaNetX MNXR97149

117. L-lysine transport via ABC system (periplasm) (LYSabcpp), EC 3.6.3.21
   ATP [cytosol] + H2O [cytosol] + L-Lysine [periplasm] → ADP [cytosol] + H+ [cytosol] + L-Lysine [cytosol] + Phosphate [cytosol]
   Genes: WP_003641493.1 or WP_003642726.1 or WP_003644778.1 or WP_022638575.1
   Rhea 29887, 29888; MetaNetX MNXR101265

118. L-lysine transport out via proton antiport (cytoplasm to periplasm) (LYSt3pp)
   H+ [periplasm] + L-Lysine [cytosol] → H+ [cytosol] + L-Lysine [periplasm]
   Genes: WP_022638026.1
   MetaNetX MNXR101267

119. L-lysine transport in via proton symport (periplasm) (LYSt2pp)
   H+ [periplasm] + L-Lysine [periplasm] → H+ [cytosol] + L-Lysine [cytosol]
   Genes: WP_003641236.1
   Rhea 28911, 28912; MetaNetX MNXR101266

120. Melibiose transport in via symport (periplasm) (MELIBt2pp)
   H+ [periplasm] + Melibiose [periplasm] → H+ [cytosol] + Melibiose [cytosol]
   MetaNetX MNXR138587

121. Melibiose transport in via antiport (periplasm) (MELIBt3ipp)
   H+ [periplasm] + Melibiose [cytosol] → H+ [cytosol] + Melibiose [periplasm]
   Genes: WP_003642330.1
   MetaNetX MNXR138588

122. Spermidine transport via ABC system (periplasm) (SPMDabcpp), EC 3.6.3.31
   ATP [cytosol] + H2O [cytosol] + Spermidine [periplasm] → ADP [cytosol] + H+ [cytosol] + Phosphate [cytosol] + Spermidine [cytosol]
   Genes: WP_003643164.1 or WP_013355521.1
   Rhea 29999, 30000; MetaNetX MNXR104494

123. Spermidine transport out via proton antiport (periplasm) (SPMDt3pp)
   H+ [periplasm] + Spermidine [cytosol] → H+ [cytosol] + Spermidine [periplasm]
   Genes: WP_003643479.1
   Rhea 28735, 28736; MetaNetX MNXR104497

Genes: WP_022638587.1, WP_003640976.1, WP_003643164.1, WP_013355519.1, WP_022637997.1, WP_022638185.1, WP_003642243.1, WP_003642244.1, WP_003641725.1, WP_015380914.1, WP_003642330.1, WP_003641494.1, WP_003642726.1, WP_003644778.1, WP_022637988.1, WP_022638026.1, WP_003641493.1, WP_003642441.1, WP_089178286.1, WP_003643866.1, WP_003646318.1, WP_022637982.1, WP_003642499.1, WP_003642507.1, WP_003641131.1, WP_003643122.1, WP_003638282.1, WP_003646541.1, WP_003641998.1, WP_022638096.1, WP_003639489.1, WP_003643121.1, WP_003642267.1, WP_003642268.1, WP_003643479.1, WP_013355521.1, WP_062689377.1, WP_003641738.1, WP_022638575.1, WP_003642429.1, WP_003644566.1, WP_003640914.1, WP_021356523.1, WP_003643487.1, WP_013355857.1, WP_089178280.1, WP_003643044.1, WP_003642245.1, WP_003641236.1, WP_013355517.1, WP_013355429.1, WP_003642064.1, WP_003645638.1, WP_003642066.1, WP_013355197.1, WP_003641422.1, WP_022638378.1, WP_003640665.1, WP_003641465.1, WP_003643602.1, WP_013355901.1, WP_003642739.1, WP_003643836.1, WP_003643745.1